palmitoleate biosynthesis II (plants and bacteria) in an organism or community that the file does not name
Subsystem of GCA_009680455.1 (dienerlab/2026_strain_course), a genome-scale metabolic model of an organism or community that the file does not name. It holds 6 reactions and 2 genes.

1. Dodecanoyl-[acyl-carrier-protein] hydrolase (rxn06556_c0), EC 3.1.2.21
   H2O + Dodecanoyl-ACP => H+ + ACP + ddca  (cytosol)
   Genes: WKRD01000002_1_297 or WKRD01000002_1_327

2. fatty-acyl-ACP hydrolase (rxn08433_c0), EC 3.1.2.14
   H2O + Decanoyl-ACP => H+ + ACP + Decanoate  (cytosol)

3. fatty-acyl-ACP hydrolase (rxn08434_c0), EC 3.1.2.14
   H2O + Myristoyl-ACP => H+ + ACP + Myristic acid  (cytosol)

4. fatty-acyl-ACP hydrolase (rxn08438_c0), EC 3.1.2.14
   H2O + Octanoyl-ACP => H+ + ACP + octanoate  (cytosol)

5. fatty-acyl-ACP hydrolase (rxn09456_c0), EC 3.1.2.14
   H2O + Octadecanoyl-ACP => H+ + ACP + ocdca  (cytosol)

6. RXN-9548 (rxn34724_c0), EC 3.1.2.14
   H2O + Stearoyl-[acyl-carrier protein] => H+ + ACP + ocdca  (cytosol)

Genes: WKRD01000002_1_297, WKRD01000002_1_327